CHONDROITIN SYNTHESIS in an organism or community that the file does not name
Subsystem of universe_draft (cdanielmachado/carveme), a genome-scale metabolic model of an organism or community that the file does not name. It holds 3 reactions.
The model file names no subsystems; reactions are grouped by the subsystem or pathway that their identifiers have in BiGG, VMH, KEGG or MetaCyc, so a group may be only a fragment of its pathway.

1. UDP-D-glucuronate:galactosylgalactosylxylose glucuronosyltransferase, Golgi apparatus
   L2xser g + UDP-D-glucuronate <-> H+ + UDP + Chondroitin sulfate/heparan sulfate linkage region (GlcA-(Gal)2-Xyl-L-Ser (protein))  (golgi apparatus)

2. UDPGal-chondroitin acetylgalactosaminyltransferase I, Golgi
   UDP-N-acetyl-D-galactosamine + Chondroitin sulfate/heparan sulfate linkage region (GlcA-(Gal)2-Xyl-L-Ser (protein)) <-> H+ + Cs pre g + UDP  (golgi apparatus)

3. Alpha-N-acetylglucosaminyltransferase I, Golgi apparatus
   UDP-N-acetyl-D-glucosamine + Chondroitin sulfate/heparan sulfate linkage region (GlcA-(Gal)2-Xyl-L-Ser (protein)) <-> H+ + Hs pre1 g + UDP  (golgi apparatus)